Path2Models BMID000000141106: Histidine metabolism
Organism: Shewanella woodyi (strain ATCC 51908 / MS32)
20 reactions and 31 genes.
The model assigns no subsystems; reactions are grouped by the KEGG pathway of their KEGG reaction, so a group may be only a fragment of its pathway. Arrows are two-way because the pipeline did not curate directions.

1. 4-imidazolone-5-propanoate amidohydrolase (MNXR55662_i), EC 3.5.2.7
   H(+) + H2O + 4-Imidazolone-5-propanoate <-> H(+) + N-formimidoyl-L-glutamate(1-)  (intracellular)
   Genes: Swoo_4840 or MetaCyc_GI2C_5001_MONOMER

2. N-Formimino-L-glutamate formiminohydrolase (MNXR33152_i), EC 3.5.3.8
   H2O + N-formimidoyl-L-glutamate(1-) <-> formamide + L-glutamate  (intracellular)
   Genes: MetaCyc_GI2C_545_MONOMER

3. 5-Amino-2-oxopentanoate:2-oxoglutarate aminotransferase (MNXR31722_i), EC 2.6.1.9
   3-(imidazol-4-yl)-2-oxopropyl phosphate(2-) + L-glutamate <-> L-histidinol phosphate(1-) + 2-oxoglutarate  (intracellular)
   Genes: Swoo_2090 or Swoo_4751 or MetaCyc_GI2C_2136_MONOMER

4. R00270 (MNXR14553_i)
   H(+) + H2O + 4-oxoglutaramate <-> H(+) + NH4(+) + 2-oxoglutarate  (intracellular)

5. L-histidine ammonia-lyase (urocanate-forming) (MNXR2963_i), EC 4.3.1.3
   NH4(+) + trans-urocanate <-> L-histidine zwitterion  (intracellular)
   Genes: Swoo_3913 or Swoo_4602 or Swoo_4837 or MetaCyc_GI2C_4046_MONOMER or MetaCyc_GI2C_4752_MONOMER or MetaCyc_GI2C_4998_MONOMER

6. L-histidine carboxy-lyase (histamine-forming) (MNXR2964_i), EC 4.1.1.22, 4.1.1.28
   H(+) + L-histidine zwitterion <-> CO(2) + histaminium  (intracellular)
   Genes: Swoo_0827

7. L-histidinal:NAD+ oxidoreductase (MNXR59227_i), EC 1.1.1.23
   H2O + L-histidinal + NAD(+) <-> 2 H(+) + NADH(2-) + L-histidine zwitterion  (intracellular)
   Genes: Swoo_2091 or MetaCyc_GI2C_2137_MONOMER

8. Imidazole acetaldehyde:NAD+ oxidoreductase (MNXR3098_i), EC 1.2.1.3
   2 H(+) + NADH(2-) + imidazole-4-acetate <-> imidazole-4-acetaldehyde + H2O + NAD(+)  (intracellular)
   Genes: Swoo_0813 or Swoo_2254

9. L-Histidinol:NAD+ oxidoreductase (MNXR58251_i), EC 1.1.1.23
   H(+) + NADH(2-) + L-histidinal <-> L-histidinol(1+) + NAD(+)  (intracellular)
   Genes: Swoo_2091 or MetaCyc_GI2C_2137_MONOMER

10. L-Histidinol-phosphate phosphohydrolase (MNXR2969_i), EC 3.1.3.15
   L-histidinol(1+) + phosphate <-> L-histidinol phosphate(1-) + H2O  (intracellular)
   Genes: Swoo_2089 or MetaCyc_GI2C_2135_MONOMER

11. N-Formimino-L-glutamate iminohydrolase (MNXR2274_i), EC 3.5.3.13
   H2O + N-formimidoyl-L-glutamate(1-) <-> N-formyl-L-glutamate(2-) + NH4(+)  (intracellular)

12. N-Formyl-L-glutamate amidohydrolase (MNXR31971_i), EC 3.5.1.68
   formate + L-glutamate <-> N-formyl-L-glutamate(2-) + H2O  (intracellular)

13. R04558 (MNXR31741_i), EC 2.4.2.-, 4.1.3.-
   H(+) + D-erythro-1-(imidazol-4-yl)glycerol 3-phosphate(2-) + 5-amino-1-(5-phospho-D-ribosyl)imidazole-4-carboxamide(2-) + L-glutamate <-> 5-[(5-phospho-1-deoxy-D-ribulos-1-ylimino)methylamino]-1-(5-phospho-D-ribosyl)imidazole-4-carboxamide + L-glutamine zwitterion  (intracellular)
   Genes: Swoo_2082 or Swoo_2088 or MetaCyc_GI2C_2128_MONOMER or MetaCyc_GI2C_2134_MONOMER

14. N-(5'-Phospho-D-ribosylformimino)-5-amino-1- (5''-phospho-D-ribosyl)-4-imidazolecarboxamide ketol-isomerase (MNXR4439_i), EC 5.3.1.16
   1-(5-phospho-D-ribosyl)-5-[(5-phospho-D-ribosylamino)methylideneamino]imidazole-4-carboxamide(4-) <-> 5-[(5-phospho-1-deoxy-D-ribulos-1-ylimino)methylamino]-1-(5-phospho-D-ribosyl)imidazole-4-carboxamide  (intracellular)
   Genes: Swoo_2087 or MetaCyc_GI2C_2133_MONOMER

15. 4,5-Dihydro-4-oxo-5-imidazolepropanoate hydro-lyase (MNXR56038_i), EC 4.2.1.49
   H(+) + 4-Imidazolone-5-propanoate <-> H(+) + H2O + trans-urocanate  (intracellular)
   Genes: Swoo_4838 or MetaCyc_GI2C_4999_MONOMER

16. 1-(5-phospho-D-ribosyl)-ATP:diphosphate phospho-alpha-D-ribosyl-transferase (MNXR55088_i), EC 2.4.2.17
   ATP + 5-phosphoribosyl diphosphate <-> diphosphate(3-) + 1-(5-phospho-D-ribosyl)-ATP  (intracellular)
   Genes: Swoo_2092 or MetaCyc_GI2C_2138_MONOMER

17. Phosphoribosyl-ATP pyrophosphohydrolase (MNXR4426_i), EC 3.6.1.31
   H(+) + diphosphate(3-) + 1-(5-phosphoribosyl)-5'-AMP <-> 1-(5-phospho-D-ribosyl)-ATP + H2O  (intracellular)
   Genes: Swoo_2081 or MetaCyc_GI2C_2127_MONOMER

18. D-erythro-1-(Imidazol-4-yl)glycerol 3-phosphate hydro-lyase (MNXR3090_i), EC 4.2.1.19
   3-(imidazol-4-yl)-2-oxopropyl phosphate(2-) + H2O <-> D-erythro-1-(imidazol-4-yl)glycerol 3-phosphate(2-)  (intracellular)
   Genes: Swoo_2089 or MetaCyc_GI2C_2135_MONOMER

19. 1-(5-phospho-D-ribosyl)-AMP 1,6-hydrolase (MNXR4424_i), EC 3.5.4.19
   1-(5-phospho-D-ribosyl)-5-[(5-phospho-D-ribosylamino)methylideneamino]imidazole-4-carboxamide(4-) <-> 1-(5-phosphoribosyl)-5'-AMP + H2O  (intracellular)
   Genes: Swoo_2081 or MetaCyc_GI2C_2127_MONOMER

20. R04282 (MNXR59621_i)
   H(+) + H2O + 4-Imidazolone-5-propanoate <-> H(+) + formyl-isoglutamine  (intracellular)

Genes: Swoo_4840, MetaCyc_GI2C_5001_MONOMER, Swoo_4838, MetaCyc_GI2C_4999_MONOMER, Swoo_3913, Swoo_4602, Swoo_4837, MetaCyc_GI2C_4046_MONOMER, MetaCyc_GI2C_4752_MONOMER, MetaCyc_GI2C_4998_MONOMER, Swoo_0827, Swoo_0813, Swoo_2254, Swoo_2092, MetaCyc_GI2C_2138_MONOMER, Swoo_2091, MetaCyc_GI2C_2137_MONOMER, Swoo_2089, MetaCyc_GI2C_2135_MONOMER, Swoo_2090, Swoo_4751, MetaCyc_GI2C_2136_MONOMER, Swoo_2087, MetaCyc_GI2C_2133_MONOMER, Swoo_2081, MetaCyc_GI2C_2127_MONOMER, Swoo_2082, Swoo_2088, MetaCyc_GI2C_2128_MONOMER, MetaCyc_GI2C_2134_MONOMER, MetaCyc_GI2C_545_MONOMER